Naphthalene degradation in Acinetobacter baumannii NIPH 601
Subsystem of AGORA2 Acinetobacter baumannii NIPH 601, a genome-scale metabolic model of Acinetobacter baumannii NIPH 601, version 2.01. It holds 4 reactions and 3 genes.

1. salicylate,NADH:oxygen oxidoreductase, EC 1.14.13.1
   4-Hydroxymethylsalicylate + 2 proton + Nicotinamide adenine dinucleotide - reduced + O2 → 4-Hydroxymethylcatechol + Carbon dioxide + Water + Nicotinamide adenine dinucleotide  (cytosol)
   Genes: F918_RS05405 or F918_RS04640

2. salicylate,NADH:oxygen oxidoreductase, EC 1.14.13.1
   2 proton + m-Cresotic acid + Nicotinamide adenine dinucleotide - reduced + O2 → 4-Methylcatechol + Carbon dioxide + Water + Nicotinamide adenine dinucleotide  (cytosol)
   Genes: F918_RS05405 or F918_RS04640

3. Acetyl-CoA:acetoacetyl-CoA transferase, alpha subunit (EC 2.8.3.8), EC 2.8.3.-
   Naphthyl-2-methyl-succinic acid + Succinyl-CoA ⇌ Naphthyl-2-methyl-succinyl-CoA + Succinate  (cytosol)
   Genes: unknown gene and F918_RS13610

4. salicylate,NADH:oxygen oxidoreductase, EC 1.14.13.1
   3-Methylsalicylate + 2 proton + Nicotinamide adenine dinucleotide - reduced + O2 → 3-Methylcatechol + Carbon dioxide + Water + Nicotinamide adenine dinucleotide  (cytosol)
   Genes: F918_RS05405 or F918_RS04640